# Two-component system - Chlamydia trachomatis L3/404/LN
KEGG pathway ctrn02020
Organism: Chlamydia trachomatis L3/404/LN (Prokaryotes > Bacteria > Chlamydiota > Chlamydia)
Projected from a reference pathway through KEGG orthologs, so not all of it need apply to this organism.
Class: Environmental Information Processing > Signal transduction

Two-component signal transduction systems enable bacteria to sense, respond, and adapt to changes in their environment or in their intracellular state. Each two-component system consists of a sensor protein-histidine kinase (HK) and a response regulator (RR). In the prototypical two-component pathway, the sensor HK phosphorylates its own conserved His residue in response to a signal(s) in the environment. Subsequently, the phosphoryl group of HK is transferred onto a specific Asp residue on the RR. The activated RR can then effect changes in cellular physiology, often by regulating gene expression. Two-component pathways thus often enable cells to sense and respond to stimuli by inducing changes in transcription.

[Interactions and regulation (reference wiring, genes placed by orthology)]
D-Glucose 6-phosphate is linked to L3404_00572 [uhpC] (relation type not given).
Acetoacetate is linked to L3404_00488 [atoS] (relation type not given).
L3404_00488 [atoS] activates L3404_00489 [atoC] by phosphorylation.

[Genes]
L3404_00875: serine endoprotease [K04771; EC 3.4.21.107]
L3404_00064: RNA polymerase sigma factor sigma-28 [K02405]
L3404_00255: chromosomal replication initiation protein [K02313]
L3404_00280: chromosomal replication initiation protein [K02313]
L3404_00572: regulatory protein UhpC [K07783]
L3404_00488: sensory histidine kinase AtoS [K07710; EC 2.7.13.3]
L3404_00489: acetoacetate metabolism regulatory protein AtoC [K07714]
L3404_00640: RNA polymerase factor sigma-54 [K03092]
L3404_00014: cytochrome bd-II oxidase subunit 1 [K00425; EC 7.1.1.7]
L3404_00015: cytochrome bd-II oxidase subunit 2 [K00426; EC 7.1.1.7]
